Fructose and mannose metabolism in Neisseria meningitidis serogroup B (strain NZ-05/33)
Subsystem of Path2Models BMID000000142612, a genome-scale metabolic model of Neisseria meningitidis serogroup B (strain NZ-05/33). It holds 7 reactions and 4 genes.
The model assigns no subsystems; reactions are grouped by the KEGG pathway of their KEGG reaction, so a group may be only a fragment of its pathway. Arrows are two-way because the pipeline did not curate directions.

1. D-fructose-1,6-bisphosphate D-glyceraldehyde-3-phosphate-lyase (glycerone-phosphate-forming) (MNXR2184_i), EC 4.1.2.13
   D-fructofuranose 1,6-bisphosphate(4-) <=> D-glyceraldehyde 3-phosphate + glycerone phosphate  (intracellular)
   Genes: NMBNZ0533_0458
   KEGG R01068, R01070

2. D-glyceraldehyde-3-phosphate aldose-ketose-isomerase (MNXR5115_i), EC 5.3.1.1
   glycerone phosphate <=> D-glyceraldehyde 3-phosphate  (intracellular)
   Genes: NMBNZ0533_0441
   KEGG R01015

3. D-Fructose 1-phosphate D-glyceraldehyde-3-phosphate-lyase (MNXR2185_i), EC 4.1.2.13
   D-glyceraldehyde + glycerone phosphate <=> D-fructofuranose 1-phosphate(2-)  (intracellular)
   Genes: NMBNZ0533_0458
   KEGG R02568

4. D-Fructose-1,6-bisphosphate 1-phosphohydrolase (MNXR39683_i), EC 3.1.3.11
   H2O + D-fructofuranose 1,6-bisphosphate(4-) <=> beta-D-fructofuranose 6-phosphate(2-) + phosphate  (intracellular)
   Genes: NMBNZ0533_1083
   KEGG R00762, R04780

5. ATP:D-fructose-6-phosphate 1-phosphotransferase (MNXR39694_i), EC 2.7.1.11
   H(+) + D-fructofuranose 1,6-bisphosphate(4-) + ADP <=> ATP + beta-D-fructofuranose 6-phosphate(2-)  (intracellular)
   Genes: NMBNZ0533_1083
   KEGG R00756, R04779

6. diphosphate:D-fructose-6-phosphate 1-phosphotransferase (MNXR39690_i), EC 2.7.1.90
   H(+) + D-fructofuranose 1,6-bisphosphate(4-) + phosphate <=> diphosphate(3-) + beta-D-fructofuranose 6-phosphate(2-)  (intracellular)
   Genes: NMBNZ0533_1083
   KEGG R00764, R02073

7. D-mannose 6-phosphate 1,6-phosphomutase (MNXR4351_i), EC 5.4.2.8
   alpha-D-mannose 1-phosphate(2-) <=> D-mannopyranose 6-phosphate(2-)  (intracellular)
   Genes: NMBNZ0533_0840
   KEGG R01818

Genes: NMBNZ0533_0458, NMBNZ0533_0441, NMBNZ0533_1083, NMBNZ0533_0840